1302.322 (emmamglass/ProbioticsAndWomensHealth): Porphyrin and chlorophyll metabolism
Organism: Streptococcus gordonii
8 reactions and 17 genes.
The model file names no subsystems; reactions are grouped by the subsystem or pathway that their identifiers have in BiGG, VMH, KEGG or MetaCyc, so a group may be only a fragment of its pathway.
Gene identifiers with a prefix, such as bwh:A9C19_05950, appear to be sequence matches in KEGG and can belong to other species.

reaction | equation | compartment | EC | gene rule | PMID
Coproporphyrinogen-Iii:S-Adenosyl-L-Methionine Oxidoreductase(Decarboxylating) | CoproporphyrinogenIII + 2 S-Adenosyl-L-methionine ⇌ 2 L-Methionine + ProtoporphyrinogenIX + 2 5'-Deoxyadenosine + 2 CO2 | cytosol | 1.3.98.3, 1.3.99.22 | bwh:A9C19_05950 or grl:LPB144_08830 or csr:Cspa_c34350 | -
S-Adenosyl-L-Methionine:Cobalt-Precorrin-5B (C1)-Methyltransferase | Cobalt-precorrin 5B + S-Adenosyl-L-methionine ⇌ Cobalt-precorrin 6 + S-Adenosyl-homocysteine + H+ | cytosol | 2.1.1.195 | pth:PTH_0951 or fpa:FPR_29210 or fpr:FP2_02770 | -
CobT | Dimethylbenzimidazole + Nicotinate ribonucleotide ⇌ Niacin + H+ + alpha-Ribazole 5'-phosphate | cytosol | 2.4.2.21 | bpl:BURPS1106A_1037 or bpsa:BBU_1201 | -
alpha-ribazole 5-phosphate phosphatase | alpha-Ribazole 5'-phosphate + H2O → alpha-Ribazole + Phosphate | cytosol | 3.1.3.73 | thep:DYI95_010310 or bpro:PMF13cell1_03450 or lcx:LCA12A_0173 or lot:AXF11_05670 | -
Anaerobic Cobalt Chelatase | Co2+ + Sirohydrochlorin ⇌ Cobalt-precorrin 2 + 2 H+ | cytosol | 4.99.1.3 | lgo:JCM16774_2166 or kal:KALB_1452 | -
Hydroxymethylbilane hydro-lyase(cyclizing) | Hydroxymethylbilane ⇌ UroporphyrinogenIII + H2O | cytosol | 4.2.1.75 | ial:IALB_0540 | -
FCLT | Protoporphyrin + Fe2+ ⇌ Heme + 2 H+ | cytosol | 4.99.1.1 | sgo:SGO_1311 | -
adenosylcobyric acid synthase (glutamine-hydrolysing) | Adenosyl cobyrinate diamide + 4 H2O + 4 ATP + 4 L-Glutamine ⇌ Adenosylcobyric acid + 4 ADP + 4 Phosphate + 4 L-Glutamate + 4 H+ | cytosol | 6.3.5.10 | liv:LIV_1139 | -